Nicotinate and nicotinamide metabolism in an organism that the file does not name
Subsystem of OptFlux repository model iRC1080, a genome-scale metabolic model of an organism that the file does not name. It holds 17 reactions and 12 genes.

1. ATP:NAD+ 2'-phosphotransferase
   ATP + Nicotinamide adenine dinucleotide => ADP + H+ + Nicotinamide adenine dinucleotide phosphate  (cytosol)
   Genes: CRv4_Au5.s12.g4274.t1 or CRv4_Au5.s7.g13893.t1

2. ATP:nicotinamide-nucleotide adenylyltransferase, nucleus
   ATP + H+ + Nicotinate D-ribonucleotide <=> Deamino-NAD+ + Diphosphate  (nucleus)
   Genes: CRv4_Au5.s14.g5596.t1

3. ATP:nicotinamide-nucleotide adenylyltransferase, nucleus, EC 2.7.7.1, 2.7.7.18
   ATP + 2 H+ + NMN <=> Nicotinamide adenine dinucleotide + Diphosphate  (nucleus)
   Genes: CRv4_Au5.s14.g5596.t1

4. deamido-NAD+:L-glutamine amido-ligase (AMP-forming), chloroplast, EC 6.3.5.1
   ATP + Deamino-NAD+ + L-Glutamine + H2O => AMP + L-Glutamate + 2 H+ + Nicotinamide adenine dinucleotide + Diphosphate  (chloroplast)
   Genes: CRv4_Au5.s10.g351.t1

5. NADP+ 2'-phosphohydrolase
   Nicotinamide adenine dinucleotide + Phosphate => H2O + Nicotinamide adenine dinucleotide phosphate  (cytosol)

6. NADPH:NAD+ oxidoreductase, EC 1.6.1.1, 1.6.1.2, 1.6.1.3
   Nicotinamide adenine dinucleotide + Nicotinamide adenine dinucleotide phosphate - reduced <=> Nicotinamide adenine dinucleotide - reduced + Nicotinamide adenine dinucleotide phosphate  (mitochondria)
   Genes: CRv4_Au5.s1.g2057.t1

7. NAD+ phosphohydrolase, EC 3.6.1.22, 3.6.1.9
   H2O + Nicotinamide adenine dinucleotide => AMP + 3 H+ + NMN  (cytosol)
   Genes: CRv4_Au5.s3.g10835.t1

8. ATP:nicotinamide-nucleotide adenylyltransferase, EC 2.7.7.1, 2.7.7.18
   ATP + 2 H+ + NMN <=> Nicotinamide adenine dinucleotide + Diphosphate  (cytosol)
   Genes: CRv4_Au5.s14.g5596.t1

9. nicotinamide phosphoribosyltransferase, EC 2.4.2.12
   NMN + Diphosphate <=> Nicotinamide + 5-Phospho-alpha-D-ribose 1-diphosphate  (cytosol)
   Genes: CRv4_Au5.s3.g10923.t1

10. nicotinamide amidohydrolase
   H2O + Nicotinamide => Nicotinate + Ammonium  (cytosol)
   Genes: CRv4_Au5.s10.g610.t1 or CRv4_Au5.s2.g8432.t1

11. nicotinamide ribonucleotide phosphohydrolase
   H2O + NMN => Phosphate + N-Ribosylnicotinamide  (cytosol)
   Genes: CRv4_Au5.s3.g10755.t1 or CRv4_Au5.s3.g10757.t1 or CRv4_Au5.s3.g10758.t1

12. ATP:nicotinamide-nucleotide adenylyltransferase
   ATP + H+ + Nicotinate D-ribonucleotide <=> Deamino-NAD+ + Diphosphate  (cytosol)
   Genes: CRv4_Au5.s14.g5596.t1

13. deamido-NAD+:L-glutamine amido-ligase (AMP-forming)
   ATP + Deamino-NAD+ + L-Glutamine + H2O => AMP + L-Glutamate + H+ + Nicotinamide adenine dinucleotide + Diphosphate  (cytosol)
   Genes: CRv4_Au5.s10.g351.t1

14. deamino-NAD+ nucleotidohydrolase
   Deamino-NAD+ + H2O => AMP + 2 H+ + Nicotinate D-ribonucleotide  (cytosol)
   Genes: CRv4_Au5.s3.g10835.t1

15. nicotinate D-ribonucleotide phosphohydrolase
   H2O + Nicotinate D-ribonucleotide <=> Nicotinate D-ribonucleoside + Phosphate  (cytosol)
   Genes: CRv4_Au5.s3.g10755.t1 or CRv4_Au5.s3.g10757.t1 or CRv4_Au5.s3.g10758.t1

16. nicotinate D-ribonucleotide synthase (ATP)
   ATP + Nicotinate D-ribonucleoside => ADP + H+ + Nicotinate D-ribonucleotide  (cytosol)

17. deamido-NAD+:ammonia ligase (AMP-forming), EC 6.3.1.5, 6.3.5.1
   ATP + Deamino-NAD+ + Ammonium => AMP + H+ + Nicotinamide adenine dinucleotide + Diphosphate  (cytosol)
   Genes: CRv4_Au5.s10.g351.t1

Genes: CRv4_Au5.s12.g4274.t1, CRv4_Au5.s7.g13893.t1, CRv4_Au5.s14.g5596.t1, CRv4_Au5.s10.g351.t1, CRv4_Au5.s3.g10835.t1, CRv4_Au5.s10.g610.t1, CRv4_Au5.s2.g8432.t1, CRv4_Au5.s3.g10923.t1, CRv4_Au5.s3.g10755.t1, CRv4_Au5.s3.g10757.t1, CRv4_Au5.s3.g10758.t1, CRv4_Au5.s1.g2057.t1